Lipoic acid metabolism in Pusillimonas sp. (strain T7-7)
Subsystem of Path2Models BMID000000140593, a genome-scale metabolic model of Pusillimonas sp. (strain T7-7). It holds 4 reactions and 2 genes.
The model assigns no subsystems; reactions are grouped by the KEGG pathway of their KEGG reaction, so a group may be only a fragment of its pathway. Arrows are two-way because the pipeline did not curate directions.

1. protein N6-(octanoyl)lysine:sulfur sulfurtransferase, EC 2.8.1.8
   2 5'-deoxyadenosine + 2 L-methionine zwitterion + a [lipoyl-carrier protein] N6-lipoyl-L-lysine <-> 2 S-adenosyl-L-methionine + Protein N6-(octanoyl)lysine + 2 a sulfur acceptor  (intracellular)
   Genes: PT7_3262

2. octanoyl-[acp]:protein N6-octanoyltransferase, EC 2.3.1.181
   apoprotein + octanoyl-[acyl-carrier protein] <-> Protein N6-(octanoyl)lysine + holo-[acyl-carrier protein]  (intracellular)
   Genes: PT7_3260

3. lipoyl-[acp]:protein N6-lipoyltransferase, EC 2.3.1.181
   holo-[acyl-carrier protein] + a [lipoyl-carrier protein] N6-lipoyl-L-lysine <-> Lipoyl-[acp] + apoprotein  (intracellular)
   Genes: PT7_3260

4. octanoyl-[acp]:sulfur sulfurtransferase, EC 2.8.1.8
   2 5'-deoxyadenosine + 2 L-methionine zwitterion + Lipoyl-[acp] <-> 2 S-adenosyl-L-methionine + 2 a sulfur acceptor + octanoyl-[acyl-carrier protein]  (intracellular)
   Genes: PT7_3262

Genes: PT7_3262, PT7_3260